One subsystem of Pseudomonas_aeruginosa_F63912_SEED_model (liaochen1988/Source_code_for_Pseudomonas_Metabolomics_Paper), a genome-scale metabolic model of Pseudomonas aeruginosa: 6 reactions and 5 genes.
The model file names no subsystems; reactions are grouped by the subsystem or pathway that their identifiers have in BiGG, VMH, KEGG or MetaCyc, so a group may be only a fragment of its pathway.

1. ATP:4-amino-5-hydroxymethyl-2-methylpyrimidine 5-phosphotransferase, EC 2.7.1.49
   ATP + Toxopyrimidine <=> ADP + H+ + 4-Amino-5-phosphomethyl-2-methylpyrimidine  (cytosol_0)
   Genes: fig|287.6618.peg.1034

2. ATP:4-amino-2-methyl-5-phosphomethylpyrimidine phosphotransferase, EC 2.7.4.7
   ATP + H+ + 4-Amino-5-phosphomethyl-2-methylpyrimidine <=> ADP + 4-Amino-2-methyl-5-diphosphomethylpyrimidine  (cytosol_0)
   Genes: fig|287.6618.peg.1034

3. 2 methyl 4 amino 5 hydroxymethylpyrimidine diphosphate 4 methyl 5 2 phosphoethyl thiazole 2 methyl 4 aminopyridine 5 methenyltransferase, EC 2.5.1.3
   4-Methyl-5--2-phosphoethyl-thiazole + 4-Amino-2-methyl-5-diphosphomethylpyrimidine <=> PPi + Thiamine phosphate  (cytosol_0)
   Genes: fig|287.6618.peg.1033

4. ATP:thiamin-phosphate phosphotransferase, EC 2.7.4.16
   ATP + H+ + Thiamine phosphate <=> ADP + TPP  (cytosol_0)
   Genes: fig|287.6618.peg.957

5. glycine oxidase, EC 1.4.3.19
   Glycine => 3 H+ + Iminoglycine  (cytosol_0)
   Genes: fig|287.6618.peg.5231

6. 1-Deoxy-D-xylulose-5-phosphate pyruvate-lyase (carboxylating), EC 2.2.1.7
   Pyruvate + H+ + Glyceraldehyde3-phosphate => CO2 + 1-deoxy-D-xylulose5-phosphate  (cytosol_0)
   Genes: fig|287.6618.peg.964

Genes: fig|287.6618.peg.1033, fig|287.6618.peg.1034, fig|287.6618.peg.5231, fig|287.6618.peg.964, fig|287.6618.peg.957

Subsystem: Thiamine metabolism